# Nucleotide metabolism - Prosthecochloris sp. HL-130-GSB
KEGG pathway prs01232
Organism: Prosthecochloris sp. HL-130-GSB (Prokaryotes > Bacteria > Chlorobiota > Prosthecochloris)
The steps and any description are KEGG's general ones. This genome's genes are matched to them by orthology.
Class: Pathway map

Guanine ribonucleotide biosynthesis, IMP => GDP,GTP (module M00050, complete in this genome)
1. IMP => Xanthosine 5'-phosphate. IMP + NAD+ + H2O <=> Xanthosine 5'-phosphate + NADH + H+ (R01130, EC 1.1.1.205). Catalysed by IMP dehydrogenase: B9H02_04505.
2. Xanthosine 5'-phosphate => GMP. ATP + Xanthosine 5'-phosphate + Ammonia <=> AMP + Diphosphate + GMP (R01230, EC 6.3.5.2). Catalysed by GMP synthase (glutamine-hydrolysing): B9H02_01430. Alternatively: ATP + Xanthosine 5'-phosphate + L-Glutamine + H2O <=> AMP + Diphosphate + GMP + L-Glutamate (R01231, EC 6.3.5.2). Catalysed by GMP synthase (glutamine-hydrolysing): B9H02_01430.
3. GMP <=> GDP. ATP + GMP <=> ADP + GDP (R00332, EC 2.7.4.8). Catalysed by guanylate kinase: B9H02_01755.
4. GDP <=> GTP. ATP + GDP <=> ADP + GTP (R00330, EC 2.7.4.6). Catalysed by nucleoside-diphosphate kinase: B9H02_10005.

Pyrimidine ribonucleotide biosynthesis, UMP => UDP/UTP,CDP/CTP (module M00052, complete in this genome)
1. UMP <=> UDP. ATP + UMP <=> ADP + UDP (R00158, EC 2.7.4.22). Catalysed by uridylate kinase: B9H02_09085.
2. UDP <=> UTP. ATP + UDP <=> ADP + UTP (R00156, EC 2.7.4.6). Catalysed by nucleoside-diphosphate kinase: B9H02_10005.
3. UTP => CTP. ATP + UTP + Ammonia <=> ADP + Orthophosphate + CTP (R00571, EC 6.3.4.2). Catalysed by CTP synthase: B9H02_00565. Alternatively: ATP + UTP + L-Glutamine + H2O <=> ADP + Orthophosphate + CTP + L-Glutamate (R00573, EC 6.3.4.2). Catalysed by CTP synthase: B9H02_00565.
4. CTP <=> CDP. ATP + CDP <=> ADP + CTP (R00570, EC 2.7.4.6). Catalysed by nucleoside-diphosphate kinase: B9H02_10005.

Adenine ribonucleotide biosynthesis, IMP => ADP,ATP (module M00049, complete in this genome)
1. IMP => N6-(1,2-Dicarboxyethyl)-AMP. GTP + IMP + L-Aspartate <=> GDP + Orthophosphate + N6-(1,2-Dicarboxyethyl)-AMP (R01135, EC 6.3.4.4). Catalysed by adenylosuccinate synthase: B9H02_10100.
2. N6-(1,2-Dicarboxyethyl)-AMP => AMP. N6-(1,2-Dicarboxyethyl)-AMP <=> Fumarate + AMP (R01083, EC 4.3.2.2). Catalysed by adenylosuccinate lyase: B9H02_04965.
3. AMP <=> ADP. ATP + AMP <=> 2 ADP (R00127, EC 2.7.4.3). Catalysed by adenylate kinase: B9H02_05700.
4. ADP <=> ATP. ATP + NDP <=> ADP + Nucleoside triphosphate (R00331, EC 2.7.4.6). Catalysed by nucleoside-diphosphate kinase: B9H02_10005.

Pyrimidine deoxyribonucleotide biosynthesis, UDP => dTTP (module M00938, partly present)
1. UDP <=> dUDP. Reaction R02018. No gene is listed for this step.
2. dUDP <=> dUTP. ATP + dUDP <=> ADP + dUTP (R02331, EC 2.7.4.6). Catalysed by nucleoside-diphosphate kinase: B9H02_10005.
3. dUTP => dUMP. dUTP + H2O <=> dUMP + Diphosphate (R02100, EC 3.6.1.23). Catalysed by dUTP diphosphatase: B9H02_04040.
4. dUMP => dTMP. 5,10-Methylenetetrahydrofolate + dUMP + NADPH + H+ <=> Tetrahydrofolate + dTMP + NADP+ (R06613, EC 2.1.1.148). Catalysed by thymidylate synthase (FAD): B9H02_09235.
5. dTMP => dTDP. ATP + dTMP <=> ADP + dTDP (R02094, EC 2.7.4.9). Catalysed by dTMP kinase: B9H02_04405.
6. dTDP <=> dTTP. ATP + dTDP <=> ADP + dTTP (R02093, EC 2.7.4.6). Catalysed by nucleoside-diphosphate kinase: B9H02_10005.

Deoxyribonucleotide biosynthesis, ADP/GDP/CDP/UDP => dATP/dGTP/dCTP/dUTP (module M00053, partly present)
1. ADP => dADP. Reaction R02017. No gene is listed for this step.
2. dADP <=> dATP. ATP + dADP <=> ADP + dATP (R01137, EC 2.7.4.6). Catalysed by nucleoside-diphosphate kinase: B9H02_10005.
3. New starting compound: GDP => dGDP. Reaction R02019. No gene is listed for this step.
4. dGDP <=> dGTP. ATP + dGDP <=> ADP + dGTP (R01857, EC 2.7.4.6). Catalysed by nucleoside-diphosphate kinase: B9H02_10005.
5. New starting compound: CDP => dCDP. Reaction R02024. No gene is listed for this step.
6. dCDP <=> dCTP. ATP + dCDP <=> ADP + dCTP (R02326, EC 2.7.4.6). Catalysed by nucleoside-diphosphate kinase: B9H02_10005.
7. New starting compound: UDP <=> dUDP. Reaction R02018. No gene is listed for this step.
8. dUDP <=> dUTP. Reaction R02331 (B9H02_10005), as in step 2 of module M00938.

Adenine ribonucleotide degradation, AMP => Urate (module M00958, partly present)
1. AMP => IMP. Reaction R00181. No gene is listed for this step.
2. IMP => Inosine. IMP + H2O <=> Inosine + Orthophosphate (R01126, EC 3.1.3.5). Catalysed by 5'/3'-nucleotidase: B9H02_09255.
3. From the substrate of step 1: AMP => Adenosine. AMP + H2O <=> Adenosine + Orthophosphate (R00183, EC 3.1.3.5). Catalysed by 5'/3'-nucleotidase: B9H02_09255.
4. Adenosine => Inosine. Adenosine + H2O <=> Inosine + Ammonia (R01560, EC 3.5.4.4). Catalysed by purine-nucleoside/S-methyl-5'-thioadenosine phosphorylase / adenosine deaminase: B9H02_11045.
5. Inosine <=> Hypoxanthine. Inosine + Orthophosphate <=> Hypoxanthine + alpha-D-Ribose 1-phosphate (R01863, EC 2.4.2.1). Catalysed by purine-nucleoside phosphorylase: B9H02_03400; purine-nucleoside/S-methyl-5'-thioadenosine phosphorylase / adenosine deaminase: B9H02_11045.
6. Hypoxanthine => Xanthine. Reaction R01768 or R01769. No gene is listed for this step.
7. Xanthine => Urate. Reaction R02103 or R02107. No gene is listed for this step.

Guanine ribonucleotide degradation, GMP => Urate (module M00959, partly present)
1. GMP => Guanosine. GMP + H2O <=> Guanosine + Orthophosphate (R01227, EC 3.1.3.5). Catalysed by 5'/3'-nucleotidase: B9H02_09255.
2. Guanosine <=> Guanine. Guanosine + Orthophosphate <=> Guanine + alpha-D-Ribose 1-phosphate (R02147, EC 2.4.2.1). Catalysed by purine-nucleoside phosphorylase: B9H02_03400; purine-nucleoside/S-methyl-5'-thioadenosine phosphorylase / adenosine deaminase: B9H02_11045.
3. Guanine => Xanthine. Guanine + H2O <=> Xanthine + Ammonia (R01676, EC 3.5.4.3). Catalysed by guanine deaminase: B9H02_03965.
4. Xanthine => Urate. Reaction R02103 or R02107. No gene is listed for this step.

Further reactions
Adenine <=> AMP. AMP + Diphosphate <=> Adenine + 5-Phospho-alpha-D-ribose 1-diphosphate (R00190, EC 2.4.2.7). Catalysed by adenine phosphoribosyltransferase: B9H02_08990.
Hypoxanthine => IMP. IMP + Diphosphate <=> Hypoxanthine + 5-Phospho-alpha-D-ribose 1-diphosphate (R01132, EC 2.4.2.8). Catalysed by hypoxanthine phosphoribosyltransferase: B9H02_03595.
dGMP => Deoxyguanosine. dGMP + H2O <=> Deoxyguanosine + Orthophosphate (R01968, EC 3.1.3.5). Catalysed by 5'/3'-nucleotidase: B9H02_09255.
Deoxyguanosine <=> Guanine. Deoxyguanosine + Orthophosphate <=> Guanine + 2-Deoxy-D-ribose 1-phosphate (R01969, EC 2.4.2.1). Catalysed by purine-nucleoside phosphorylase: B9H02_03400.
Guanine => GMP. GMP + Diphosphate <=> Guanine + 5-Phospho-alpha-D-ribose 1-diphosphate (R01229, EC 2.4.2.8). Catalysed by hypoxanthine phosphoribosyltransferase: B9H02_03595.
dGMP <=> dGDP. ATP + dGMP <=> ADP + dGDP (R02090, EC 2.7.4.8). Catalysed by guanylate kinase: B9H02_01755.
UMP => Uridine. UMP + H2O <=> Uridine + Orthophosphate (R00963, EC 3.1.3.5). Catalysed by 5'/3'-nucleotidase: B9H02_09255.
CMP => Cytidine. CMP + H2O <=> Cytidine + Orthophosphate (R00511, EC 3.1.3.5). Catalysed by 5'/3'-nucleotidase: B9H02_09255.
CMP <=> CDP. ATP + CMP <=> ADP + CDP (R00512, EC 2.7.4.25). Catalysed by CMP/dCMP kinase: B9H02_09020.
dCMP => dUMP. dCMP + H2O <=> dUMP + Ammonia (R01663, EC 3.5.4.12). Catalysed by dCMP deaminase: B9H02_07075.
dUMP => dUDP. ATP + dUMP <=> ADP + dUDP (R02098, EC 2.7.4.9). Catalysed by dTMP kinase: B9H02_04405.
dUMP => Deoxyuridine. dUMP + H2O <=> Deoxyuridine + Orthophosphate (R02102, EC 3.1.3.5). Catalysed by 5'/3'-nucleotidase: B9H02_09255.
dCMP => Deoxycytidine. dCMP + H2O <=> Deoxycytidine + Orthophosphate (R01664, EC 3.1.3.5). Catalysed by 5'/3'-nucleotidase: B9H02_09255.
dCMP <=> dCDP. ATP + dCMP <=> ADP + dCDP (R01665, EC 2.7.4.25). Catalysed by CMP/dCMP kinase: B9H02_09020.
dTMP => Thymidine. dTMP + H2O <=> Thymidine + Orthophosphate (R01569, EC 3.1.3.5). Catalysed by 5'/3'-nucleotidase: B9H02_09255.
dTTP => dTMP. dTTP + H2O <=> dTMP + Diphosphate (R11323, EC 3.6.1.-). Catalysed by nucleoside triphosphate pyrophosphatase: B9H02_04810.
Adenosine <=> Adenine. Adenosine + Orthophosphate <=> Adenine + alpha-D-Ribose 1-phosphate (R01561, EC 2.4.2.1). Catalysed by purine-nucleoside phosphorylase: B9H02_03400; purine-nucleoside/S-methyl-5'-thioadenosine phosphorylase / adenosine deaminase: B9H02_11045.
Xanthine => Xanthosine 5'-phosphate. Xanthosine 5'-phosphate + Diphosphate <=> Xanthine + 5-Phospho-alpha-D-ribose 1-diphosphate (R02142, EC 2.4.2.8). Catalysed by hypoxanthine phosphoribosyltransferase: B9H02_03595.
Xanthosine 5'-phosphate => Xanthosine. Xanthosine 5'-phosphate + H2O <=> Xanthosine + Orthophosphate (R02719, EC 3.1.3.5). Catalysed by 5'/3'-nucleotidase: B9H02_09255.
Xanthosine <=> Xanthine. Xanthosine + Orthophosphate <=> Xanthine + alpha-D-Ribose 1-phosphate (R02297, EC 2.4.2.1). Catalysed by purine-nucleoside phosphorylase: B9H02_03400.
ATP => dATP. ATP + Formate <=> dATP + CO2 + H2O (R11634, EC 1.1.98.6). Catalysed by ribonucleoside-triphosphate reductase (formate): B9H02_06645.
GTP => dGTP. GTP + Formate <=> dGTP + CO2 + H2O (R11633, EC 1.1.98.6). Catalysed by ribonucleoside-triphosphate reductase (formate): B9H02_06645.
UTP => UMP. UTP + H2O <=> UMP + Diphosphate (R00662, EC 3.6.1.-). Catalysed by nucleoside triphosphate pyrophosphatase: B9H02_04810.
UTP => dUTP. UTP + Formate <=> dUTP + CO2 + H2O (R11635, EC 1.1.98.6). Catalysed by ribonucleoside-triphosphate reductase (formate): B9H02_06645.
CTP => CMP. CTP + H2O <=> CMP + Diphosphate (R00515, EC 3.6.1.-). Catalysed by nucleoside triphosphate pyrophosphatase: B9H02_04810.
CTP => dCTP. CTP + Formate <=> dCTP + CO2 + H2O (R11636, EC 1.1.98.6). Catalysed by ribonucleoside-triphosphate reductase (formate): B9H02_06645.
XTP => Xanthosine 5'-phosphate. XTP + H2O <=> Xanthosine 5'-phosphate + Diphosphate (R02720, EC 3.6.1.66). Catalysed by XTP/dITP diphosphohydrolase: B9H02_03210.
dIDP <=> dITP. ATP + dIDP <=> ADP + dITP (R03530, EC 2.7.4.6). Catalysed by nucleoside-diphosphate kinase: B9H02_10005.
dITP => 2'-Deoxyinosine 5'-phosphate. dITP + H2O <=> 2'-Deoxyinosine 5'-phosphate + Diphosphate (R03531, EC 3.6.1.66). Catalysed by XTP/dITP diphosphohydrolase: B9H02_03210.
2'-Deoxyinosine 5'-phosphate => Deoxyinosine. 2'-Deoxyinosine 5'-phosphate + H2O <=> Deoxyinosine + Orthophosphate (R12958, EC 3.1.3.5). Catalysed by 5'/3'-nucleotidase: B9H02_09255.
Deoxyinosine <=> Hypoxanthine. Deoxyinosine + Orthophosphate <=> Hypoxanthine + 2-Deoxy-D-ribose 1-phosphate (R02748, EC 2.4.2.1). Catalysed by purine-nucleoside phosphorylase: B9H02_03400.
IDP <=> ITP. ATP + IDP <=> ADP + ITP (R00722, EC 2.7.4.6). Catalysed by nucleoside-diphosphate kinase: B9H02_10005.
dAMP <=> dADP. ATP + dAMP <=> ADP + dADP (R01547, EC 2.7.4.3). Catalysed by adenylate kinase: B9H02_05700.
dAMP => Deoxyadenosine. dAMP + H2O <=> Deoxyadenosine + Orthophosphate (R02088, EC 3.1.3.5). Catalysed by 5'/3'-nucleotidase: B9H02_09255.
Deoxyadenosine <=> Adenine. Deoxyadenosine + Orthophosphate <=> Adenine + 2-Deoxy-D-ribose 1-phosphate (R02557, EC 2.4.2.1). Catalysed by purine-nucleoside phosphorylase: B9H02_03400.

Modules complete in this genome
Adenine ribonucleotide biosynthesis, IMP => ADP,ATP (M00049)
Guanine ribonucleotide biosynthesis, IMP => GDP,GTP (M00050)
Pyrimidine ribonucleotide biosynthesis, UMP => UDP/UTP,CDP/CTP (M00052)
